Metabolic pathways - Aneurinibacillus soli (part 2 of 7)
KEGG pathway asoc01100
Organism: Aneurinibacillus soli (Prokaryotes > Bacteria > Bacilli > Aneurinibacillus)
The steps and any description are KEGG's general ones. This genome's genes are matched to them by orthology.

Cobalamin biosynthesis, cobyrinate a,c-diamide => cobalamin (module M00122, complete in this genome):
(4) Adenosyl cobinamide <=> Adenosyl cobinamide phosphate. Adenosyl cobinamide + ATP <=> Adenosyl cobinamide phosphate + ADP (R05221, EC 2.7.1.156). Catalysed by adenosylcobinamide kinase / adenosylcobinamide-phosphate guanylyltransferase: cobP (CB4_00863). Alternatively: Adenosyl cobinamide + GTP <=> Adenosyl cobinamide phosphate + GDP (R06558, EC 2.7.1.156). Catalysed by adenosylcobinamide kinase / adenosylcobinamide-phosphate guanylyltransferase: cobP.
Alternative to steps 3-4: Adenosyl cobyrinate hexaamide <=> Adenosyl cobinamide phosphate. Adenosyl cobyrinate hexaamide + D-1-Aminopropan-2-ol O-phosphate + ATP <=> Adenosyl cobinamide phosphate + ADP + Orthophosphate (R06529, EC 6.3.1.10). Catalysed by adenosylcobinamide-phosphate synthase: CB4_00868.
(5) Adenosyl cobinamide phosphate <=> Adenosine-GDP-cobinamide. Adenosyl cobinamide phosphate + GTP <=> Adenosine-GDP-cobinamide + Diphosphate (R05222, EC 2.7.7.62). Catalysed by adenosylcobinamide kinase / adenosylcobinamide-phosphate guanylyltransferase: cobP.
(6) New starting compound: Dimethylbenzimidazole <=> N1-(5-Phospho-alpha-D-ribosyl)-5,6-dimethylbenzimidazole. Nicotinate D-ribonucleotide + Dimethylbenzimidazole <=> Nicotinate + N1-(5-Phospho-alpha-D-ribosyl)-5,6-dimethylbenzimidazole + H+ (R04148, EC 2.4.2.21). Catalysed by nicotinate-nucleotide--dimethylbenzimidazole phosphoribosyltransferase: cobT (CB4_00856).
(7) N1-(5-Phospho-alpha-D-ribosyl)-5,6-dimethylbenzimidazole <=> alpha-Ribazole. N1-(5-Phospho-alpha-D-ribosyl)-5,6-dimethylbenzimidazole + H2O <=> alpha-Ribazole + Orthophosphate (R04594, EC 3.1.3.73). Catalysed by alpha-ribazole phosphatase: pspA (CB4_00865).
(8) Adenosine-GDP-cobinamide + alpha-Ribazole <=> Cobamide coenzyme. Cobamide coenzyme + GMP <=> Adenosine-GDP-cobinamide + alpha-Ribazole (R05223, EC 2.7.8.26). Catalysed by adenosylcobinamide-GDP ribazoletransferase: cobS (CB4_00864).

Gluconeogenesis, oxaloacetate => fructose-6P (module M00003, complete in this genome):
(1) Oxaloacetate <=> Phosphoenolpyruvate. ATP + Oxaloacetate <=> ADP + Phosphoenolpyruvate + CO2 (R00341, EC 4.1.1.49). Catalysed by phosphoenolpyruvate carboxykinase (ATP): pckA (CB4_03625).
(2) Phosphoenolpyruvate <=> 2-Phospho-D-glycerate. Reaction R00658 (eno), as in step 9 of module M00001.
(3) 2-Phospho-D-glycerate <=> 3-Phospho-D-glycerate. Reaction R01518 (gpmI), as in step 8 of module M00001.
(4) 3-Phospho-D-glycerate <=> 3-Phospho-D-glyceroyl phosphate. Reaction R01512 (pgk), as in step 7 of module M00001.
(5) 3-Phospho-D-glyceroyl phosphate <=> D-Glyceraldehyde 3-phosphate. Reaction R01061 (gap, gapB), as in step 6 of module M00001. Alternatively: Reaction R01063 (gapB), as in step 6 of module M00001.
(6) D-Glyceraldehyde 3-phosphate <=> Glycerone phosphate. Reaction R01015 (tpiA), as in step 5 of module M00001.
(7) Glycerone phosphate + D-Glyceraldehyde 3-phosphate <=> D-Fructose 1,6-bisphosphate. Reaction R01068 (fbaA), as in step 4 of module M00001.
(8) D-Fructose 1,6-bisphosphate <=> D-Fructose 6-phosphate. D-Fructose 1,6-bisphosphate + H2O <=> D-Fructose 6-phosphate + Orthophosphate (R00762, EC 3.1.3.11). Catalysed by fructose-1,6-bisphosphatase II: glpX (CB4_00566).

Methionine biosynthesis, aspartate => homoserine => methionine (module M00017, complete in this genome):
(1) L-Aspartate <=> 4-Phospho-L-aspartate. Reaction R00480 (lysC, ask, yclM), as in step 1 of module M00525.
(2) 4-Phospho-L-aspartate <=> L-Aspartate 4-semialdehyde. Reaction R02291 (asd), as in step 2 of module M00525.
(3) L-Aspartate 4-semialdehyde <=> L-Homoserine. L-Homoserine + NAD+ <=> L-Aspartate 4-semialdehyde + NADH + H+ (R01773, EC 1.1.1.3). Catalysed by homoserine dehydrogenase: hom_1 (CB4_01182), hom_2 (CB4_02506). Alternatively: L-Homoserine + NADP+ <=> L-Aspartate 4-semialdehyde + NADPH + H+ (R01775, EC 1.1.1.3). Catalysed by homoserine dehydrogenase: hom_1, hom_2.
(4) L-Homoserine <=> O-Succinyl-L-homoserine. Succinyl-CoA + L-Homoserine <=> CoA + O-Succinyl-L-homoserine (R01777, EC 2.3.1.46). Catalysed by homoserine O-acetyltransferase/O-succinyltransferase: metX (CB4_01109).
(5) O-Succinyl-L-homoserine <=> L-Cystathionine. O-Succinyl-L-homoserine + L-Cysteine <=> L-Cystathionine + Succinate (R03260, EC 2.5.1.48). Catalysed by cystathionine gamma-synthase: mccB_1 (CB4_00090).
(6) From the product of step 3: L-Homoserine <=> O-Phospho-L-homoserine. ATP + L-Homoserine <=> ADP + O-Phospho-L-homoserine (R01771, EC 2.7.1.39). Catalysed by homoserine kinase: thrB (CB4_01184).
(7) O-Phospho-L-homoserine <=> L-Cystathionine. Reaction R13363. No gene is listed for this step.
(8) L-Cystathionine <=> L-Homocysteine. L-Cystathionine + H2O <=> L-Homocysteine + Ammonia + Pyruvate (R01286, EC 4.4.1.13). Catalysed by cysteine-S-conjugate beta-lyase: metC (CB4_00089).
(9) L-Homocysteine <=> L-Methionine. 5-Methyltetrahydrofolate + L-Homocysteine <=> Tetrahydrofolate + L-Methionine (R00946, EC 2.1.1.13). Catalysed by 5-methyltetrahydrofolate--homocysteine methyltransferase: metH (CB4_00809); methionine synthase / methylenetetrahydrofolate reductase (NADH): yitJ (CB4_00810).

Heme biosynthesis, bacteria, glutamyl-tRNA => coproporphyrin III => heme (module M00926, complete in this genome):
(1) L-Glutamyl-tRNA(Glu) <=> (S)-4-Amino-5-oxopentanoate. L-Glutamyl-tRNA(Glu) + NADPH + H+ <=> (S)-4-Amino-5-oxopentanoate + tRNA(Glu) + NADP+ (R04109, EC 1.2.1.70). Catalysed by glutamyl-tRNA reductase: hemA (CB4_01134).
(2) (S)-4-Amino-5-oxopentanoate <=> 5-Aminolevulinate. 5-Aminolevulinate <=> (S)-4-Amino-5-oxopentanoate (R02272, EC 5.4.3.8). Catalysed by glutamate-1-semialdehyde 2,1-aminomutase: hemL (CB4_01139), hemL1 (CB4_03882).
(3) 5-Aminolevulinate <=> Porphobilinogen. 2 5-Aminolevulinate <=> Porphobilinogen + 2 H2O (R00036, EC 4.2.1.24). Catalysed by porphobilinogen synthase: hemB (CB4_01138).
(4) Porphobilinogen <=> Hydroxymethylbilane. 4 Porphobilinogen + H2O <=> Hydroxymethylbilane + 4 Ammonia (R00084, EC 2.5.1.61). Catalysed by hydroxymethylbilane synthase: hemC (CB4_01136).
(5) Hydroxymethylbilane <=> Uroporphyrinogen III. Hydroxymethylbilane <=> Uroporphyrinogen III + H2O (R03165, EC 4.2.1.75). Catalysed by uroporphyrinogen-III synthase: CB4_01137, CB4_02753; uroporphyrinogen III methyltransferase / synthase: nasF (CB4_00354).
(6) Uroporphyrinogen III <=> Coproporphyrinogen III. Uroporphyrinogen III <=> Coproporphyrinogen III + 4 CO2 (R03197, EC 4.1.1.37). Catalysed by uroporphyrinogen decarboxylase: hemE (CB4_01290).
(7) Coproporphyrinogen III <=> Coproporphyrin III. Coproporphyrinogen III + 3 Oxygen <=> Coproporphyrin III + 3 Hydrogen peroxide (R04178, EC 1.3.3.15). Catalysed by protoporphyrinogen/coproporphyrinogen III oxidase: hemY (CB4_01288).
(8) Coproporphyrin III <=> Fe-coproporphyrin III. Fe-coproporphyrin III + 2 H+ <=> Coproporphyrin III + Fe2+ (R11329, EC 4.99.1.9). Catalysed by protoporphyrin/coproporphyrin ferrochelatase: hemH (CB4_01289).
(9) Fe-coproporphyrin III <=> Heme. Fe-coproporphyrin III + 2 Hydrogen peroxide <=> Heme + 2 CO2 + 4 H2O (R11522, EC 1.3.98.5). Catalysed by hydrogen peroxide-dependent heme synthase: CB4_01234.

Deoxyribonucleotide biosynthesis, ADP/GDP/CDP/UDP => dATP/dGTP/dCTP/dUTP (module M00053, complete in this genome):
(1) ADP <=> dADP. dADP + Thioredoxin disulfide + H2O <=> Thioredoxin + ADP (R02017, EC 1.17.4.1). Catalysed by ribonucleoside-diphosphate reductase alpha chain: nrdZ_1 (CB4_01556), nrdZ_2 (CB4_01557), nrdA (CB4_01980), nrdE2 (CB4_01982); ribonucleoside-diphosphate reductase beta chain: nrdB (CB4_01983).
(2) dADP <=> dATP. ATP + dADP <=> ADP + dATP (R01137, EC 2.7.4.6). Catalysed by nucleoside-diphosphate kinase: ndk (CB4_03072).
(3) New starting compound: GDP <=> dGDP. dGDP + Thioredoxin disulfide + H2O <=> GDP + Thioredoxin (R02019, EC 1.17.4.1). Catalysed by ribonucleoside-diphosphate reductase alpha chain: nrdZ_1, nrdZ_2, nrdA, nrdE2; ribonucleoside-diphosphate reductase beta chain: nrdB.
(4) dGDP <=> dGTP. ATP + dGDP <=> ADP + dGTP (R01857, EC 2.7.4.6). Catalysed by nucleoside-diphosphate kinase: ndk.
(5) New starting compound: CDP <=> dCDP. dCDP + Thioredoxin disulfide + H2O <=> Thioredoxin + CDP (R02024, EC 1.17.4.1). Catalysed by ribonucleoside-diphosphate reductase alpha chain: nrdZ_1, nrdZ_2, nrdA, nrdE2; ribonucleoside-diphosphate reductase beta chain: nrdB.
(6) dCDP <=> dCTP. ATP + dCDP <=> ADP + dCTP (R02326, EC 2.7.4.6). Catalysed by nucleoside-diphosphate kinase: ndk.
(7) New starting compound: UDP <=> dUDP. dUDP + Thioredoxin disulfide + H2O <=> Thioredoxin + UDP (R02018, EC 1.17.4.1). Catalysed by ribonucleoside-diphosphate reductase alpha chain: nrdZ_1, nrdZ_2, nrdA, nrdE2; ribonucleoside-diphosphate reductase beta chain: nrdB.
(8) dUDP <=> dUTP. ATP + dUDP <=> ADP + dUTP (R02331, EC 2.7.4.6). Catalysed by nucleoside-diphosphate kinase: ndk.

PreQ1 biosynthesis, GTP => 7-Aminomethyl-7-deazaguanine (module M00988, complete in this genome):
(1) GTP <=> Formamidopyrimidine nucleoside triphosphate. GTP + H2O <=> Formamidopyrimidine nucleoside triphosphate (R00428, EC 3.5.4.16). Catalysed by GTP cyclohydrolase IA: folE (CB4_03440).
(2) Formamidopyrimidine nucleoside triphosphate <=> 2,5-Diaminopyrimidine nucleoside triphosphate. Formamidopyrimidine nucleoside triphosphate + H2O <=> 2,5-Diaminopyrimidine nucleoside triphosphate + Formate (R05046, EC 3.5.4.16). Catalysed by GTP cyclohydrolase IA: folE.
(3) 2,5-Diaminopyrimidine nucleoside triphosphate <=> 2,5-Diamino-6-(5'-triphosphoryl-3',4'-trihydroxy-2'-oxopentyl)-amino-4-oxopyrimidine (R05048, EC 3.5.4.16). Catalysed by GTP cyclohydrolase IA: folE.
(4) 2,5-Diamino-6-(5'-triphosphoryl-3',4'-trihydroxy-2'-oxopentyl)-amino-4-oxopyrimidine <=> 7,8-Dihydroneopterin 3'-triphosphate. 7,8-Dihydroneopterin 3'-triphosphate + H2O <=> 2,5-Diamino-6-(5'-triphosphoryl-3',4'-trihydroxy-2'-oxopentyl)-amino-4-oxopyrimidine (R04639, EC 3.5.4.16). Catalysed by GTP cyclohydrolase IA: folE.
(5) 7,8-Dihydroneopterin 3'-triphosphate <=> 6-Carboxy-5,6,7,8-tetrahydropterin. 7,8-Dihydroneopterin 3'-triphosphate + H2O <=> 6-Carboxy-5,6,7,8-tetrahydropterin + Acetaldehyde + Triphosphate (R09959, EC 4.1.2.50). Catalysed by 6-pyruvoyltetrahydropterin/6-carboxytetrahydropterin synthase: queD (CB4_03598).
(6) 6-Carboxy-5,6,7,8-tetrahydropterin <=> 7-Carboxy-7-carbaguanine. 6-Carboxy-5,6,7,8-tetrahydropterin <=> 7-Carboxy-7-carbaguanine + Ammonia (R10002, EC 4.3.99.3). Catalysed by 7-carboxy-7-deazaguanine synthase: queE (CB4_03597).
(7) 7-Carboxy-7-carbaguanine <=> 7-Cyano-7-carbaguanine. 2 ATP + Ammonia + 7-Carboxy-7-carbaguanine <=> 2 AMP + 2 Diphosphate + 7-Cyano-7-carbaguanine (R09978, EC 6.3.4.20). Catalysed by 7-cyano-7-deazaguanine synthase: queC (CB4_03596).
(8) 7-Cyano-7-carbaguanine <=> 7-Aminomethyl-7-carbaguanine. 7-Aminomethyl-7-carbaguanine + 2 NADP+ <=> 7-Cyano-7-carbaguanine + 2 NADPH + 2 H+ (R07605, EC 1.7.1.13). Catalysed by 7-cyano-7-deazaguanine reductase: queF (CB4_03595).

Shikimate pathway, phosphoenolpyruvate + erythrose-4P => chorismate (module M00022, complete in this genome):
(1) Phosphoenolpyruvate + D-Erythrose 4-phosphate <=> 2-Dehydro-3-deoxy-D-arabino-heptonate 7-phosphate. Phosphoenolpyruvate + D-Erythrose 4-phosphate + H2O <=> 2-Dehydro-3-deoxy-D-arabino-heptonate 7-phosphate + Orthophosphate (R01826, EC 2.5.1.54). Catalysed by 3-deoxy-7-phosphoheptulonate synthase / chorismate mutase: aroF_2 (CB4_03508).
(2) 2-Dehydro-3-deoxy-D-arabino-heptonate 7-phosphate <=> 3-Dehydroquinate. 2-Dehydro-3-deoxy-D-arabino-heptonate 7-phosphate <=> 3-Dehydroquinate + Orthophosphate (R03083, EC 4.2.3.4). Catalysed by 3-dehydroquinate synthase: aroB (CB4_03069).
(3) 3-Dehydroquinate <=> 3-Dehydroshikimate. 3-Dehydroquinate <=> 3-Dehydroshikimate + H2O (R03084, EC 4.2.1.10). Catalysed by 3-dehydroquinate dehydratase II: yqhS (CB4_01585).
(4) 3-Dehydroshikimate <=> Shikimate. Shikimate + NADP+ <=> 3-Dehydroshikimate + NADPH + H+ (R02413, EC 1.1.1.25). Catalysed by shikimate dehydrogenase: ydiB (CB4_01313).
(5) Shikimate <=> Shikimate 3-phosphate. ATP + Shikimate <=> ADP + Shikimate 3-phosphate (R02412, EC 2.7.1.71). Catalysed by shikimate kinase: aroK (CB4_01544).
(6) Shikimate 3-phosphate <=> 5-O-(1-Carboxyvinyl)-3-phosphoshikimate. Phosphoenolpyruvate + Shikimate 3-phosphate <=> Orthophosphate + 5-O-(1-Carboxyvinyl)-3-phosphoshikimate (R03460, EC 2.5.1.19). Catalysed by 3-phosphoshikimate 1-carboxyvinyltransferase: aroA1 (CB4_03059).
(7) 5-O-(1-Carboxyvinyl)-3-phosphoshikimate <=> Chorismate. 5-O-(1-Carboxyvinyl)-3-phosphoshikimate <=> Chorismate + Orthophosphate (R01714, EC 4.2.3.5). Catalysed by chorismate synthase: aroF_1 (CB4_03070).

UDP-MurNAc biosynthesis, Fru-6P => UDP-MurNAc (module M00995, complete in this genome):
(1) D-Fructose 6-phosphate <=> D-Glucosamine 6-phosphate. L-Glutamine + D-Fructose 6-phosphate <=> L-Glutamate + D-Glucosamine 6-phosphate (R00768, EC 2.6.1.16). Catalysed by glutamine---fructose-6-phosphate transaminase (isomerizing): glmS_1 (CB4_00124), glmS_2 (CB4_01961).
(2) D-Glucosamine 6-phosphate <=> alpha-D-Glucosamine 1-phosphate. alpha-D-Glucosamine 1-phosphate <=> D-Glucosamine 6-phosphate (R02060, EC 5.4.2.10). Catalysed by phosphoglucosamine mutase: glmM (CB4_00125).
(3) alpha-D-Glucosamine 1-phosphate <=> N-Acetyl-alpha-D-glucosamine 1-phosphate. Acetyl-CoA + alpha-D-Glucosamine 1-phosphate <=> CoA + N-Acetyl-alpha-D-glucosamine 1-phosphate (R05332, EC 2.3.1.157). Catalysed by bifunctional UDP-N-acetylglucosamine pyrophosphorylase / glucosamine-1-phosphate N-acetyltransferase: glmU (CB4_00301).
(4) N-Acetyl-alpha-D-glucosamine 1-phosphate <=> UDP-N-acetyl-alpha-D-glucosamine. UTP + N-Acetyl-alpha-D-glucosamine 1-phosphate <=> Diphosphate + UDP-N-acetyl-alpha-D-glucosamine (R00416, EC 2.7.7.23). Catalysed by bifunctional UDP-N-acetylglucosamine pyrophosphorylase / glucosamine-1-phosphate N-acetyltransferase: glmU.
(5) UDP-N-acetyl-alpha-D-glucosamine <=> UDP-N-acetyl-3-(1-carboxyvinyl)-D-glucosamine. Phosphoenolpyruvate + UDP-N-acetyl-alpha-D-glucosamine <=> UDP-N-acetyl-3-(1-carboxyvinyl)-D-glucosamine + Orthophosphate (R00660, EC 2.5.1.7). Catalysed by UDP-N-acetylglucosamine 1-carboxyvinyltransferase: murAB (CB4_00565), murAA (CB4_00613), murA (CB4_01666).
(6) UDP-N-acetyl-3-(1-carboxyvinyl)-D-glucosamine <=> UDP-N-acetylmuramate. UDP-N-acetylmuramate + NAD+ <=> UDP-N-acetyl-3-(1-carboxyvinyl)-D-glucosamine + NADH + H+ (R03191, EC 1.3.1.98). Catalysed by UDP-N-acetylmuramate dehydrogenase: murB (CB4_01665). Alternatively: UDP-N-acetylmuramate + NADP+ <=> UDP-N-acetyl-3-(1-carboxyvinyl)-D-glucosamine + NADPH + H+ (R03192, EC 1.3.1.98). Catalysed by UDP-N-acetylmuramate dehydrogenase: murB.

Pyrimidine deoxyribonucleotide biosynthesis, UDP => dTTP (module M00938, complete in this genome):
(1) UDP <=> dUDP. Reaction R02018 (nrdZ_1, nrdZ_2, nrdA, nrdE2, nrdB), as in step 7 of module M00053.
(2) dUDP <=> dUTP. Reaction R02331 (ndk), as in step 8 of module M00053.
(3) dUTP <=> dUMP. dUTP + H2O <=> dUMP + Diphosphate (R02100, EC 3.6.1.23). Catalysed by dUTP diphosphatase: dut (CB4_01897).
(4) dUMP <=> dTMP. dUMP + 5,10-Methylenetetrahydrofolate <=> Dihydrofolate + dTMP (R02101, EC 2.1.1.45). Catalysed by thymidylate synthase: thyA1 (CB4_02607).
(5) dTMP <=> dTDP. ATP + dTMP <=> ADP + dTDP (R02094, EC 2.7.4.9). Catalysed by dTMP kinase: tmk_1 (CB4_00322).
(6) dTDP <=> dTTP. ATP + dTDP <=> ADP + dTTP (R02093, EC 2.7.4.6). Catalysed by nucleoside-diphosphate kinase: ndk.

Ornithine biosynthesis, glutamate => ornithine (module M00028, complete in this genome):
(1) L-Glutamate <=> N-Acetyl-L-glutamate. Acetyl-CoA + L-Glutamate <=> CoA + N-Acetyl-L-glutamate (R00259, EC 2.3.1.1). Catalysed by amino-acid N-acetyltransferase: argA (CB4_03412).
(2) N-Acetyl-L-glutamate <=> N-Acetyl-L-glutamate 5-phosphate. ATP + N-Acetyl-L-glutamate <=> ADP + N-Acetyl-L-glutamate 5-phosphate (R02649, EC 2.7.2.8). Catalysed by acetylglutamate kinase: argB (CB4_00711).
(3) N-Acetyl-L-glutamate 5-phosphate <=> N-Acetyl-L-glutamate 5-semialdehyde. N-Acetyl-L-glutamate 5-semialdehyde + Orthophosphate + NADP+ <=> N-Acetyl-L-glutamate 5-phosphate + NADPH + H+ (R03443, EC 1.2.1.38). Catalysed by N-acetyl-gamma-glutamyl-phosphate reductase: argC (CB4_00710).
(4) N-Acetyl-L-glutamate 5-semialdehyde <=> N-Acetylornithine. N-Acetylornithine + 2-Oxoglutarate <=> N-Acetyl-L-glutamate 5-semialdehyde + L-Glutamate (R02283, EC 2.6.1.11). Catalysed by acetylornithine/N-succinyldiaminopimelate aminotransferase: argD_1 (CB4_00712), argD_2 (CB4_02845).
(5) N-Acetylornithine <=> L-Ornithine. N-Acetylornithine + H2O <=> Acetate + L-Ornithine (R00669, EC 3.5.1.16). Catalysed by acetylornithine deacetylase: CB4_04197.

Guanine ribonucleotide biosynthesis, IMP => GDP,GTP (module M00050, complete in this genome):
(1) IMP <=> Xanthosine 5'-phosphate. IMP + NAD+ + H2O <=> Xanthosine 5'-phosphate + NADH + H+ (R01130, EC 1.1.1.205). Catalysed by IMP dehydrogenase: guaB_1 (CB4_00374).
(2) Xanthosine 5'-phosphate <=> GMP. ATP + Xanthosine 5'-phosphate + Ammonia <=> AMP + Diphosphate + GMP (R01230, EC 6.3.5.2). Catalysed by GMP synthase (glutamine-hydrolysing): guaA (CB4_04133). Alternatively: ATP + Xanthosine 5'-phosphate + L-Glutamine + H2O <=> AMP + Diphosphate + GMP + L-Glutamate (R01231, EC 6.3.5.2). Catalysed by GMP synthase (glutamine-hydrolysing): guaA.
(3) GMP <=> GDP. ATP + GMP <=> ADP + GDP (R00332, EC 2.7.4.8). Catalysed by guanylate kinase: gmk_1 (CB4_01706), gmk_2 (CB4_02539), gmk_3 (CB4_04084).
(4) GDP <=> GTP. ATP + GDP <=> ADP + GTP (R00330, EC 2.7.4.6). Catalysed by nucleoside-diphosphate kinase: ndk.

Pyrimidine ribonucleotide biosynthesis, UMP => UDP/UTP,CDP/CTP (module M00052, complete in this genome):
(1) UMP <=> UDP. ATP + UMP <=> ADP + UDP (R00158, EC 2.7.4.22). Catalysed by uridylate kinase: pyrH (CB4_01876).
(2) UDP <=> UTP. ATP + UDP <=> ADP + UTP (R00156, EC 2.7.4.6). Catalysed by nucleoside-diphosphate kinase: ndk.
(3) UTP <=> CTP. ATP + UTP + Ammonia <=> ADP + Orthophosphate + CTP (R00571, EC 6.3.4.2). Catalysed by CTP synthase: pyrG (CB4_00561). Alternatively: ATP + UTP + L-Glutamine + H2O <=> ADP + Orthophosphate + CTP + L-Glutamate (R00573, EC 6.3.4.2). Catalysed by CTP synthase: pyrG.
(4) CTP <=> CDP. ATP + CDP <=> ADP + CTP (R00570, EC 2.7.4.6). Catalysed by nucleoside-diphosphate kinase: ndk.

NAD biosynthesis, aspartate => quinolinate => NAD (module M00115, complete in this genome):
(1) L-Aspartate <=> Iminoaspartate. L-Aspartate + Oxygen <=> Iminoaspartate + Hydrogen peroxide (R00481, EC 1.4.3.16). Catalysed by L-aspartate oxidase: nadB (CB4_00281).
(2) Iminoaspartate <=> Quinolinate. Quinolinate + 2 H2O + Orthophosphate <=> Iminoaspartate + Glycerone phosphate (R04292, EC 2.5.1.72). Catalysed by quinolinate synthase: nadA (CB4_00282).
(3) Quinolinate <=> Nicotinate D-ribonucleotide. Nicotinate D-ribonucleotide + Diphosphate + CO2 <=> Quinolinate + 5-Phospho-alpha-D-ribose 1-diphosphate (R03348, EC 2.4.2.19). Catalysed by nicotinate-nucleotide pyrophosphorylase (carboxylating): nadC (CB4_00280).
(4) Nicotinate D-ribonucleotide <=> Deamino-NAD+. ATP + Nicotinate D-ribonucleotide <=> Diphosphate + Deamino-NAD+ (R03005, EC 2.7.7.18). Catalysed by nicotinate-nucleotide adenylyltransferase: nadD (CB4_01315).
(5) Deamino-NAD+ <=> NAD+. ATP + Deamino-NAD+ + Ammonia <=> AMP + Diphosphate + NAD+ (R00189, EC 6.3.1.5). Catalysed by NAD+ synthase: nadE (CB4_02190).

Pentose phosphate pathway, non-oxidative phase, fructose-6P => ribose-5P (module M00007, complete in this genome):
(1) D-Fructose 6-phosphate + D-Glyceraldehyde 3-phosphate <=> D-Erythrose 4-phosphate + D-Xylulose 5-phosphate (R01067, EC 2.2.1.1). Catalysed by transketolase: tktB (CB4_00706), dxs_1 (CB4_00707).
(2) D-Erythrose 4-phosphate + D-Fructose 6-phosphate <=> Sedoheptulose 7-phosphate + D-Glyceraldehyde 3-phosphate. Sedoheptulose 7-phosphate + D-Glyceraldehyde 3-phosphate <=> D-Erythrose 4-phosphate + D-Fructose 6-phosphate (R08575, EC 2.2.1.2). Catalysed by transaldolase: tal (CB4_00564).
(3) Sedoheptulose 7-phosphate + D-Glyceraldehyde 3-phosphate <=> D-Ribose 5-phosphate + D-Xylulose 5-phosphate (R01641, EC 2.2.1.1). Catalysed by transketolase: tktB, dxs_1.
(4) D-Xylulose 5-phosphate <=> D-Ribulose 5-phosphate. D-Ribulose 5-phosphate <=> D-Xylulose 5-phosphate (R01529, EC 5.1.3.1). Catalysed by ribulose-phosphate 3-epimerase: rpe (CB4_01717).
(5) D-Ribulose 5-phosphate <=> D-Ribose 5-phosphate. D-Ribose 5-phosphate <=> D-Ribulose 5-phosphate (R01056, EC 5.3.1.6). Catalysed by ribose 5-phosphate isomerase B: ywlF (CB4_00582).

Coenzyme A biosynthesis, pantothenate => CoA (module M00120, complete in this genome):
(1) Pantothenate <=> D-4'-Phosphopantothenate. ATP + Pantothenate <=> ADP + D-4'-Phosphopantothenate (R03018, EC 2.7.1.33). Catalysed by type III pantothenate kinase: coaX (CB4_00279).
(2) D-4'-Phosphopantothenate <=> (R)-4'-Phosphopantothenoyl-L-cysteine. CTP + D-4'-Phosphopantothenate + L-Cysteine <=> CMP + Diphosphate + (R)-4'-Phosphopantothenoyl-L-cysteine (R04231, EC 6.3.2.5). Catalysed by phosphopantothenoylcysteine decarboxylase / phosphopantothenate---cysteine ligase: coaBC (CB4_01708).
(3) (R)-4'-Phosphopantothenoyl-L-cysteine <=> Pantetheine 4'-phosphate. (R)-4'-Phosphopantothenoyl-L-cysteine <=> Pantetheine 4'-phosphate + CO2 (R03269, EC 4.1.1.36). Catalysed by phosphopantothenoylcysteine decarboxylase / phosphopantothenate---cysteine ligase: coaBC.
(4) Pantetheine 4'-phosphate <=> Dephospho-CoA. ATP + Pantetheine 4'-phosphate <=> Diphosphate + Dephospho-CoA (R03035, EC 2.7.7.3). Catalysed by pantetheine-phosphate adenylyltransferase: coaD (CB4_01726).
(5) Dephospho-CoA <=> CoA. ATP + Dephospho-CoA <=> ADP + CoA (R00130, EC 2.7.1.24). Catalysed by dephospho-CoA kinase: coaE (CB4_03711).

Biotin biosynthesis, pimeloyl-ACP/CoA => biotin (module M00123, complete in this genome):
(1) Pimeloyl-[acyl-carrier protein] <=> 8-Amino-7-oxononanoate. Pimeloyl-[acyl-carrier protein] + L-Alanine <=> 8-Amino-7-oxononanoate + Acyl-carrier protein + CO2 (R10124, EC 2.3.1.47). Catalysed by 8-amino-7-oxononanoate synthase: bioF (CB4_02729).
(2) New starting compound: Pimeloyl-CoA <=> 8-Amino-7-oxononanoate. Pimeloyl-CoA + L-Alanine <=> 8-Amino-7-oxononanoate + CoA + CO2 (R03210, EC 2.3.1.47). Catalysed by 8-amino-7-oxononanoate synthase: bioF.
(3) 8-Amino-7-oxononanoate <=> 7,8-Diaminononanoate. S-Adenosyl-L-methionine + 8-Amino-7-oxononanoate <=> S-Adenosyl-4-methylthio-2-oxobutanoate + 7,8-Diaminononanoate (R03231, EC 2.6.1.62). Catalysed by adenosylmethionine---8-amino-7-oxononanoate aminotransferase: bioK (CB4_03000).
(4) 7,8-Diaminononanoate <=> Dethiobiotin. ATP + 7,8-Diaminononanoate + CO2 <=> ADP + Orthophosphate + Dethiobiotin (R03182, EC 6.3.3.3). Catalysed by dethiobiotin synthetase: bioD (CB4_02999).
(5) Dethiobiotin <=> Biotin. Dethiobiotin + Sulfur donor + 2 S-Adenosyl-L-methionine + 2 e- + 2 H+ <=> Biotin + 2 L-Methionine + 2 5'-Deoxyadenosine (R01078, EC 2.8.1.6). Catalysed by biotin synthase: bioB (CB4_01113).

Homoprotocatechuate degradation, homoprotocatechuate => 2-oxohept-3-enedioate (module M00533, complete in this genome):
(1) 3,4-Dihydroxyphenylacetate <=> 2-Hydroxy-5-carboxymethylmuconate semialdehyde. 3,4-Dihydroxyphenylacetate + Oxygen <=> 2-Hydroxy-5-carboxymethylmuconate semialdehyde (R03303, EC 1.13.11.15). Catalysed by 3,4-dihydroxyphenylacetate 2,3-dioxygenase: hpcB_1 (CB4_02008).
(2) 2-Hydroxy-5-carboxymethylmuconate semialdehyde <=> 5-Carboxymethyl-2-hydroxymuconate. 2-Hydroxy-5-carboxymethylmuconate semialdehyde + NAD+ + H2O <=> 5-Carboxymethyl-2-hydroxymuconate + NADH + H+ (R04418, EC 1.2.1.60). Catalysed by 5-carboxymethyl-2-hydroxymuconic-semialdehyde dehydrogenase: amnC_2 (CB4_03563).
(3) 5-Carboxymethyl-2-hydroxymuconate <=> 5-Carboxy-2-oxohept-3-enedioate (R04379, EC 5.3.3.10). Catalysed by 5-carboxymethyl-2-hydroxymuconate isomerase: hpcD (CB4_02468).
(4) 5-Carboxy-2-oxohept-3-enedioate <=> 2-Hydroxyhepta-2,4-dienedioate. 5-Carboxy-2-oxohept-3-enedioate <=> 2-Hydroxyhepta-2,4-dienedioate + CO2 (R04380, EC 4.1.1.68). Catalysed by 5-oxopent-3-ene-1,2,5-tricarboxylate decarboxylase / 2-hydroxyhepta-2,4-diene-1,7-dioate isomerase: hpcE_2 (CB4_02466), hpcE_3 (CB4_02467).
(5) 2-Hydroxyhepta-2,4-dienedioate <=> 2-Oxohept-3-enedioate. 2-Oxohept-3-enedioate <=> 2-Hydroxyhepta-2,4-dienedioate (R04134, EC 5.3.3.-). Catalysed by 5-oxopent-3-ene-1,2,5-tricarboxylate decarboxylase / 2-hydroxyhepta-2,4-diene-1,7-dioate isomerase: hpcE_2, hpcE_3.

Molybdenum cofactor biosynthesis, GTP => molybdenum cofactor (module M00880, complete in this genome):
(1) GTP <=> (8S)-3',8-Cyclo-7,8-dihydroguanosine 5'-triphosphate. GTP + S-Adenosyl-L-methionine + Reduced acceptor <=> (8S)-3',8-Cyclo-7,8-dihydroguanosine 5'-triphosphate + 5'-Deoxyadenosine + L-Methionine + Acceptor (R09394, EC 4.1.99.22). Catalysed by GTP 3',8-cyclase: moaA (CB4_03568).
(2) (8S)-3',8-Cyclo-7,8-dihydroguanosine 5'-triphosphate <=> Precursor Z. (8S)-3',8-Cyclo-7,8-dihydroguanosine 5'-triphosphate + H2O <=> Precursor Z + Diphosphate (R11372, EC 4.6.1.17). Catalysed by cyclic pyranopterin monophosphate synthase: moaC (CB4_03567).
(3) Precursor Z <=> Molybdopterin. Precursor Z + 2 Thiocarboxy-[sulfur-carrier protein] <=> Molybdopterin + 2 Sulfur-carrier protein (R09395, EC 2.8.1.12). Catalysed by molybdopterin synthase catalytic subunit: moaE (CB4_02547).
(4) Molybdopterin <=> Adenylated molybdopterin. ATP + Molybdopterin <=> Diphosphate + Adenylated molybdopterin (R09726, EC 2.7.7.75). Catalysed by molybdopterin adenylyltransferase: moaB (CB4_02523); molybdopterin adenylyltransferase: mog (CB4_04137).
(5) Adenylated molybdopterin <=> Molybdoenzyme molybdenum cofactor. Adenylated molybdopterin + Molybdate <=> Molybdoenzyme molybdenum cofactor + AMP + H2O (R09735, EC 2.10.1.1). Catalysed by molybdopterin molybdotransferase: moeA (CB4_02545).

Adenine ribonucleotide biosynthesis, IMP => ADP,ATP (module M00049, complete in this genome):
(1) IMP <=> N6-(1,2-Dicarboxyethyl)-AMP. GTP + IMP + L-Aspartate <=> GDP + Orthophosphate + N6-(1,2-Dicarboxyethyl)-AMP (R01135, EC 6.3.4.4). Catalysed by adenylosuccinate synthase: purA (CB4_00410).
(2) N6-(1,2-Dicarboxyethyl)-AMP <=> AMP. N6-(1,2-Dicarboxyethyl)-AMP <=> Fumarate + AMP (R01083, EC 4.3.2.2). Catalysed by adenylosuccinate lyase: purB.
(3) AMP <=> ADP. ATP + AMP <=> 2 ADP (R00127, EC 2.7.4.3). Catalysed by adenylate kinase: adk (CB4_00173).
(4) ADP <=> ATP. ATP + NDP <=> ADP + Nucleoside triphosphate (R00331, EC 2.7.4.6). Catalysed by nucleoside-diphosphate kinase: ndk.

Polyamine biosynthesis, arginine => agmatine => putrescine => spermidine (module M00133, complete in this genome):
(1) L-Arginine <=> Agmatine. L-Arginine <=> Agmatine + CO2 (R00566, EC 4.1.1.19). Catalysed by arginine decarboxylase: speA_2 (CB4_01627).
(2) Agmatine <=> Putrescine. Agmatine + H2O <=> Putrescine + Urea (R01157, EC 3.5.3.11). Catalysed by agmatinase: speB_1 (CB4_00548), speB_2 (CB4_03350).
(3) New starting compound: S-Adenosyl-L-methionine <=> S-Adenosylmethioninamine. Reaction R00178 (speH_1, speH_2), as in step 2 of module M00034.
(4) S-Adenosylmethioninamine + Putrescine <=> Spermidine. Reaction R01920 (speE), as in step 3 of module M00034.

Histidine degradation, histidine => N-formiminoglutamate => glutamate (module M00045, complete in this genome):
(1) L-Histidine <=> Urocanate. L-Histidine <=> Urocanate + Ammonia (R01168, EC 4.3.1.3). Catalysed by histidine ammonia-lyase: hutH_1 (CB4_00098), hutH_2 (CB4_00106).
(2) Urocanate <=> 4-Imidazolone-5-propanoate. 4-Imidazolone-5-propanoate <=> Urocanate + H2O (R02914, EC 4.2.1.49). Catalysed by urocanate hydratase: hutU (CB4_00102).
(3) 4-Imidazolone-5-propanoate <=> N-Formimino-L-glutamate. 4-Imidazolone-5-propanoate + H2O <=> N-Formimino-L-glutamate (R02288, EC 3.5.2.7). Catalysed by imidazolonepropionase: hutI (CB4_00101).
(4) N-Formimino-L-glutamate <=> N-Formyl-L-glutamate. Reaction R02286. No gene is listed for this step.
(5) N-Formyl-L-glutamate <=> L-Glutamate. Reaction R00525. No gene is listed for this step.
Alternative to steps 4-5: N-Formimino-L-glutamate <=> L-Glutamate. N-Formimino-L-glutamate + H2O <=> L-Glutamate + Formamide (R02285, EC 3.5.3.8). Catalysed by formiminoglutamase: hutG (CB4_00100).

Glycine cleavage system (module M00621, complete in this genome):
(1) Glycine + Lipoylprotein <=> [Protein]-S8-aminomethyldihydrolipoyllysine + CO2 (R03425, EC 1.4.4.2). Catalysed by glycine cleavage system P protein (glycine dehydrogenase) subunit 1: gcvPA (CB4_01552); glycine cleavage system P protein (glycine dehydrogenase) subunit 2: gcvPB (CB4_01553).
(2) [Protein]-S8-aminomethyldihydrolipoyllysine + Tetrahydrofolate <=> Dihydrolipoylprotein + 5,10-Methylenetetrahydrofolate + Ammonia (R04125, EC 2.1.2.10). Catalysed by glycine cleavage system T protein (aminomethyltransferase): gcvT (CB4_01551).
(3) Dihydrolipoylprotein <=> Lipoylprotein. Dihydrolipoylprotein + NAD+ <=> Lipoylprotein + NADH + H+ (R03815, EC 1.8.1.4). Catalysed by dihydrolipoyl dehydrogenase: pdhD_1, lpd, pdhD_2.
(4) From the substrate of step 2: Glycine + Tetrahydrofolate <=> Ammonia + 5,10-Methylenetetrahydrofolate. Glycine + Tetrahydrofolate + NAD+ <=> 5,10-Methylenetetrahydrofolate + Ammonia + CO2 + NADH + H+ (R01221, EC 1.4.1.27). Catalysed by glycine cleavage system P protein (glycine dehydrogenase) subunit 1: gcvPA; glycine cleavage system P protein (glycine dehydrogenase) subunit 2: gcvPB; dihydrolipoyl dehydrogenase: pdhD_1, lpd, pdhD_2; glycine cleavage system T protein (aminomethyltransferase): gcvT; glycine cleavage system H protein: gcvH (CB4_00937).

Leucine biosynthesis, 2-oxoisovalerate => 2-oxoisocaproate (module M00432, complete in this genome):
(1) 3-Methyl-2-oxobutanoic acid + Acetyl-CoA <=> alpha-Isopropylmalate. alpha-Isopropylmalate + CoA <=> Acetyl-CoA + 3-Methyl-2-oxobutanoic acid + H2O (R01213, EC 2.3.3.13). Catalysed by 2-isopropylmalate synthase: leuA_1 (CB4_01068), leuA_2 (CB4_03611).
(2) alpha-Isopropylmalate => (2R,3S)-3-Isopropylmalate. alpha-Isopropylmalate <=> 2-Isopropylmaleate + H2O (R03968, EC 4.2.1.33). Catalysed by 3-isopropylmalate/(R)-2-methylmalate dehydratase large subunit: leuC (CB4_02176); 3-isopropylmalate/(R)-2-methylmalate dehydratase small subunit: leuD1 (CB4_02175). Then: (2R,3S)-3-Isopropylmalate <=> 2-Isopropylmaleate + H2O (R04001, EC 4.2.1.33). Catalysed by 3-isopropylmalate/(R)-2-methylmalate dehydratase large subunit: leuC; 3-isopropylmalate/(R)-2-methylmalate dehydratase small subunit: leuD1.
(3) (2R,3S)-3-Isopropylmalate <=> 4-Methyl-2-oxopentanoate. (2R,3S)-3-Isopropylmalate + NAD+ <=> (2S)-2-Isopropyl-3-oxosuccinate + NADH + H+ (R04426, EC 1.1.1.85). Catalysed by 3-isopropylmalate dehydrogenase: leuB (CB4_01069). Then: 4-Methyl-2-oxopentanoate + CO2 <=> (2S)-2-Isopropyl-3-oxosuccinate (R01652). Non-enzymatic.

Fatty acid biosynthesis, initiation (module M00082, complete in this genome):
(1) Acetyl-CoA <=> Malonyl-CoA. ATP + Acetyl-CoA + HCO3- <=> ADP + Orthophosphate + Malonyl-CoA (R00742, EC 6.4.1.2). Catalysed by acetyl-CoA carboxylase, biotin carboxylase subunit: cfiB_1 (CB4_01598), accA1 (CB4_01649); acetyl-CoA carboxylase carboxyl transferase subunit alpha: accA_1 (CB4_03474), accA_2 (CB4_03725); acetyl-CoA carboxylase carboxyl transferase subunit beta: accD_1 (CB4_03475), accD_2 (CB4_03726); acetyl-CoA carboxylase biotin carboxyl carrier protein: accB (CB4_01597), yngHB (CB4_01650).
(2) Malonyl-CoA <=> Malonyl-[acyl-carrier protein]. Malonyl-CoA + Acyl-carrier protein <=> CoA + Malonyl-[acyl-carrier protein] (R01626, EC 2.3.1.39). Catalysed by [acyl-carrier-protein] S-malonyltransferase: fabD (CB4_01736).
(3) From the substrate of step 1: Acetyl-CoA <=> Acetyl-[acyl-carrier protein]. Reaction R01624. No gene is listed for this step.
